Cysteine Metabolism in an organism or community that the file does not name
Subsystem of YT_bin_42_pep (JianfengLiu1/Biohydrogen_GEMs_iMeta), a genome-scale metabolic model of an organism or community that the file does not name. It holds 5 reactions and 6 genes.
The model file names no subsystems; reactions are grouped by the subsystem or pathway that their identifiers have in BiGG, VMH, KEGG or MetaCyc, so a group may be only a fragment of its pathway.

1. Alanyl aminopeptidase (cys-gly) (AMPTASECG), EC 3.4.11.1, 3.4.11.2, 3.4.11.23, 3.4.13.-, 3.4.13.18
   Cys Gly + H2O -> L-Cysteine + Glycine  (cytosol)
   Genes: YT_bin_42_GM000988 or YT_bin_42_GM001741
   Rhea 28783, 28784; KEGG R00899; MetaNetX MNXR95828

2. Cysteine Desulfhydrase (CYSDS), EC 4.4.1.1, 4.4.1.28, 4.4.1.8
   L-Cysteine + H2O -> Hydrogen sulfide + Ammonium + Pyruvate  (cytosol)
   Genes: YT_bin_42_GM000208
   Rhea 24931, 24932; KEGG R00782; MetaNetX MNXR96994

3. Cysteine synthase (CYSS), EC 2.5.1.47, 2.5.1.65
   O-Acetyl-L-serine + Hydrogen sulfide -> Acetate + L-Cysteine + H+  (cytosol)
   Genes: YT_bin_42_GM000451
   Rhea 14829, 14830; KEGG R00897; MetaNetX MNXR97007

4. 3',5'-bisphosphate nucleotidase (BPNT), EC 3.1.3.7, 3.1.3.97
   H2O + Adenosine 3',5'-bisphosphate -> AMP + Phosphate  (cytosol)
   Genes: YT_bin_42_GM000757
   Rhea 10040, 10041; KEGG R00188; MetaNetX MNXR96321

5. Serine O-acetyltransferase (SERAT), EC 2.3.1.30
   Acetyl-CoA + L-Serine <-> O-Acetyl-L-serine + Coenzyme A  (cytosol)
   Genes: YT_bin_42_GM000450
   Rhea 24560, 24561; KEGG R00586; MetaNetX MNXR104275

Genes: YT_bin_42_GM000988, YT_bin_42_GM001741, YT_bin_42_GM000757, YT_bin_42_GM000208, YT_bin_42_GM000451, YT_bin_42_GM000450